Citric Acid Cycle in Escherichia coli (genome 562.48252)
Subsystem of BiGGr 562_48252, a genome-scale metabolic model of Escherichia coli (genome 562.48252). It holds 13 reactions and 19 genes.
The model file names no subsystems; reactions are grouped by the subsystem or pathway that their identifiers have in BiGG, VMH, KEGG or MetaCyc, so a group may be only a fragment of its pathway.

reaction | equation | compartment | EC | gene rule | PMID
FRD3: fumarate reductase | 2-demethylmenaquinol-8 + fumarate(2-) -> 2-demethylmenaquinone-8 + succinate(2-) | cytosol | 1.3.99.1 | JPFDGIID_04226 and JPFDGIID_04227 and JPFDGIID_04225 and JPFDGIID_04224 | -
SUCOAS: succinyl-CoA synthetase (ADP-forming) | ATP(4-) + coenzyme A(4-) + succinate(2-) <-> ADP(3-) + phosphate + succinyl-CoA(5-) | cytosol | 6.2.1.5 | JPFDGIID_03228 and JPFDGIID_03229 | -
FUM: fumarase | fumarate(2-) + H2O <-> (S)-malate(2-) | cytosol | 4.2.1.2 | JPFDGIID_02283 or JPFDGIID_04259 or JPFDGIID_02284 | -
MDH3: Malate dehydrogenase (menaquinone 8 as acceptor) | (S)-malate(2-) + menaquinone-8 -> menaquinol-8 + oxaloacetate(2-) | cytosol | - | JPFDGIID_01614 | -
FRD2: fumarate reductase | fumarate(2-) + menaquinol-8 -> menaquinone-8 + succinate(2-) | cytosol | - | JPFDGIID_04226 and JPFDGIID_04227 and JPFDGIID_04225 and JPFDGIID_04224 | -
CS: citrate synthase | acetyl-CoA(4-) + H2O + oxaloacetate(2-) -> citrate(3-) + coenzyme A(4-) + hydron | cytosol | 2.3.3.1, 2.3.3.16, 2.3.3.3 | JPFDGIID_03237 | -
CITL: Citrate lyase | citrate(3-) -> acetate + oxaloacetate(2-) | cytosol | 4.1.3.6 | JPFDGIID_00827 | -
ACITL: ATP-Citrate lyase | ATP(4-) + citrate(3-) + coenzyme A(4-) -> acetyl-CoA(4-) + ADP(3-) + oxaloacetate(2-) + phosphate | cytosol | 2.3.3.8, 4.1.3.6 | JPFDGIID_03324 | -
AKGDH: 2-Oxogluterate dehydrogenase | 2-oxoglutarate(2-) + coenzyme A(4-) + NAD(1-) -> CO2 + NADH(2-) + succinyl-CoA(5-) | cytosol | 1.2.1.52, 1.2.4.2, 1.8.1.4 | JPFDGIID_03230 and JPFDGIID_03801 and JPFDGIID_03231 | -
MDH2: Malate dehydrogenase (ubiquinone 8 as acceptor) | (S)-malate(2-) + ubiquinone-8 -> oxaloacetate(2-) + ubiquinol-8 | cytosol | - | JPFDGIID_01614 | -
MOX: malate oxidase | (S)-malate(2-) + dioxygen -> hydrogen peroxide + oxaloacetate(2-) | cytosol | 1.1.5.4 | - | -
ACONTb: aconitase (half-reaction B, Isocitrate hydro-lyase) | cis-aconitate(3-) + H2O <-> isocitrate(3-) | cytosol | 4.2.1.3 | JPFDGIID_03799 or JPFDGIID_02684 | -
ICDHyr: isocitrate dehydrogenase (NADP) | isocitrate(3-) + NADP(3-) <-> 2-oxoglutarate(2-) + CO2 + NADPH(4-) | cytosol | 1.1.1.42 | JPFDGIID_02814 | -